Ether lipid metabolism in Homo sapiens
Subsystem of blankName (saracardoso/Metabolic_Models), a genome-scale metabolic model of Homo sapiens. It holds 8 reactions and 40 genes.

1. MAR07598, EC 3.1.3.4
   2-acyl-1-alkyl-sn-glycero-3-phosphate + H2O => 1-alkyl-2-acylglycerol + Pi  (cytosol)
   Genes: PLPP1 or LPIN2 or PLPPR2 or PLPPR4 or PLPPR3 or LPIN3 or LPIN1 or PLPP2 or PLPP5 or PLPP3 or PLPP4

2. MAR07600, EC 2.7.8.2
   1-alkyl-2-acylglycerol + CDP-choline => 1-radyl-2-acyl-sn-glycero-3-phosphocholine + CMP + H+  (cytosol)
   Genes: CHPT1 or CEPT1

3. MAR07615, EC 3.1.1.4
   1-radyl-2-acyl-sn-glycero-3-phosphocholine + H2O => 1-organyl-2-lyso-sn-glycero-3-phosphocholine + H+ + fatty acid pool  (cytosol)
   Genes: PLA2G10 or PLA2G3 or PLA2G4C or PLA2G4A or PLA2G2D or PLA2G12A or PLA2G5 or PLA2G12B or PLA2G2F or PLA2G4D or PLB1 or PLA2G4F or JMJD7-PLA2G4B or PLA2G1B or PLAAT3 or PLA2G6 or PLA2G2C or PLA2G4E or PLA2G2A or PLA2G2E or PLA2G4B Closed in the default model.

4. MAR07614, EC 2.3.1.23
   1-organyl-2-lyso-sn-glycero-3-phosphocholine + acyl-CoA pool => 1-radyl-2-acyl-sn-glycero-3-phosphocholine + CoA  (cytosol)
   Genes: LPCAT2 or LPCAT3 or LPCAT1 or LPCAT4 Closed in the default model.

5. MAR07610, EC 2.7.8.2
   1-alkyl-2-acetyl-sn-glycerol + CDP-choline <=> 2-acetyl-1-alkyl-sn-glycero-3-phosphocholine + CMP + H+  (cytosol)
   Genes: CHPT1 or CEPT1

6. fatty acyl-CoA reduction (MAR10061)
   2 H+ + 2 NADPH + acyl-CoA pool => CoA + 2 NADP+ + Hydroxy Alkyl Chain  (peroxisome)
   Genes: FAR2 or FAR1

7. MAR07602, EC 2.3.1.23
   1-(1-alkenyl)-sn-glycero-3-phosphoethanolamine + acyl-CoA pool => CoA + O-1-alk-1-enyl-2-acyl-sn-glycero-3-phosphoethanolamine  (cytosol)
   Genes: LPCAT2 or LPCAT3 or LPCAT1 or LPCAT4 Closed in the default model.

8. MAR07603, EC 3.1.1.4
   H2O + O-1-alk-1-enyl-2-acyl-sn-glycero-3-phosphoethanolamine => 1-(1-alkenyl)-sn-glycero-3-phosphoethanolamine + H+ + fatty acid pool  (cytosol)
   Genes: PLA2G10 or PLA2G3 or PLA2G4C or PLA2G4A or PLA2G2D or PLA2G12A or PLA2G5 or PLA2G12B or PLA2G2F or PLA2G4D or PLB1 or PLA2G4F or JMJD7-PLA2G4B or PLA2G1B or PLAAT3 or PLA2G6 or PLA2G2C or PLA2G4E or PLA2G2A or PLA2G2E or PLA2G4B Closed in the default model.

Genes: PLPP1, LPIN2, PLPPR2, PLPPR4, PLPPR3, LPIN3, LPIN1, PLPP2, PLPP5, PLPP3, PLPP4, CHPT1, CEPT1, LPCAT2, LPCAT3, LPCAT1, LPCAT4, PLA2G10, PLA2G3, PLA2G4C, PLA2G4A, PLA2G2D, PLA2G12A, PLA2G5, PLA2G12B, PLA2G2F, PLA2G4D, PLB1, PLA2G4F, JMJD7-PLA2G4B, PLA2G1B, PLAAT3, PLA2G6, PLA2G2C, PLA2G4E, PLA2G2A, PLA2G2E, PLA2G4B, FAR2, FAR1